MetaCyc:thiazole component of thiamine diphosphate biosynthesis III in an organism or community that the file does not name
Subsystem of Model Exported from COBRA Toolbox (emilpaulitz/PCM), a genome-scale metabolic model of an organism or community that the file does not name. It holds 4 reactions and 1 gene.

reaction | equation | compartment | EC | gene rule | PMID
R10685: NAD+:glycine ADP-D-ribosyltransferase (dehydroalanine-producing) | Glycine + H+, proton + [Protein]-L-cysteine + NAD+ + 1.22095 prot_Q38814 → 3 H2O, water + Nicotinamide + ADP-5-ethyl-4-methylthiazole-2-carboxylate + [Protein]-dehydroalanine | chloroplast | 2.4.2.60 | At5g54770 | -
R10711 | H2O, water + ADP-5-ethyl-4-methylthiazole-2-carboxylate + 1.21148 prot_Q38814 → Adenosine 5-monophosphate + 2 H+, proton + 2-(2-Carboxy-4-methylthiazol-5-yl)ethyl phosphate | chloroplast | - | At5g54770 | -
R10711_REV: (reversible) | Adenosine 5-monophosphate + 2 H+, proton + 2-(2-Carboxy-4-methylthiazol-5-yl)ethyl phosphate + 0.730471 prot_Q38814 → H2O, water + ADP-5-ethyl-4-methylthiazole-2-carboxylate | chloroplast | - | At5g54770 | -
protCysRec_h: unknown reaction; added to make thiamine phostphate biosynthesis possible | H+, proton + [Protein]-dehydroalanine + Hydrosulfide + 0.44804 prot_standard → [Protein]-L-cysteine | chloroplast | - | - | -